# 2-Acyl-sn-glycero-3-phosphoethanolamine (N-C14:0) metabolism (SMP0685324)

Organism: Alistipes finegoldii
Category: Metabolite Pathway / Metabolic
Propagated by homology from SMP0653515

## Summary
The metabolism of 1-Acyl-sn-glycero-3-phosphoethanolamine compounds represents a tightly coordinated sequence of biosynthetic and degradative processes that connect lipid metabolism with central carbon pathways such as glycolysis. The pathway typically begins with the formation of glycerol 3-phosphate, generated through the NADPH-dependent reduction of dihydroxyacetone phosphate (DHAP) by glycerol-3-phosphate dehydrogenase, linking the lipid pathway to glycolytic intermediates. This glycerol 3-phosphate then serves as a foundational scaffold for phospholipid biosynthesis. In the first acylation step, glycerol-3-phosphate acyltransferase transfers an acyl group from a corresponding acyl-CoA (such as lauroyl-, myristoyl-, or palmitoyl-CoA) to the sn-1 position, producing a lysophosphatidic acid (LysoPA) species. A second acyl chain, typically unsaturated, is added at the sn-2 position by 1-acylglycerol-3-phosphate O-acyltransferase, forming a fully acylated phosphatidic acid (PA). This PA is then activated by CDP-diglyceride synthetase using cytidine triphosphate (CTP) to yield CDP-diacylglycerol (CDP-DG), a key intermediate in the biosynthesis of phospholipids. Through the action of phosphatidylserine synthase, L-serine is incorporated to form phosphatidylserine (PS), which is subsequently decarboxylated by phosphatidylserine decarboxylase to produce phosphatidylethanolamine (PE). This PE can then undergo N-acylation of its ethanolamine headgroup, catalyzed by phospholipase A1, which transfers an additional acyl group (often saturated) from an acyl-CoA to form 1-Acyl-sn-glycero-3-phosphoethanolamine (N-acyl-PE). At this point, the N-acyl-PE molecule may function as a membrane-associated signaling or structural lipid. However, it can also be routed back into central metabolism. Glycerophosphoryl diester phosphodiesterase hydrolyzes the compound to yield 1-acyl-sn-glycerol 3-phosphate, ethanolamine, and a proton. The liberated ethanolamine is further catabolized by ethanolamine ammonia-lyase, which converts it into acetaldehyde and ammonia. Acetaldehyde is then oxidized by acetaldehyde dehydrogenase in the presence of NAD⁺ and Coenzyme A to form acetyl-CoA, a core metabolic intermediate that feeds directly into the TCA cycle or glycolysis via the acetyl-CoA.